One subsystem of 28080.85 (emmamglass/Bacterial_Pathogens_GENRE_Database), a genome-scale metabolic model of Campylobacter upsaliensis: 16 reactions and 17 genes.
The model file names no subsystems; reactions are grouped by the subsystem or pathway that their identifiers have in BiGG, VMH, KEGG or MetaCyc, so a group may be only a fragment of its pathway.
Identifiers like cux:CUP3940_0023 are KEGG genes, often of other species, which seem to stand in for this genome's matching genes.

- 6-O-phosphonato-alpha-D-glucopyranose <-> 6-O-phosphonato-beta-D-fructofuranose in the cytosol. RXN-6182 (EC 5.3.1.9), encoded by cux:CUP3940_0023.
- 1,6-di-O-phosphonato-beta-D-fructofuranose + H2O <-> Phosphate + 6-O-phosphonato-beta-D-fructofuranose in the cytosol. D-fructose 1,6-diphosphatase (EC 3.1.3.11), encoded by cux:CUP3940_0781.
- Glucose-1-phosphate <-> D-glucose-6-phosphate in the cytosol. Phosphoglucomutase (EC 5.4.2.2, 5.4.2.5), encoded by cux:CUP3940_1514 or stur:STURON_00823.
- D-glucose-6-phosphate <-> beta-D-Glucose 6-phosphate in the cytosol. Glucose-6-Phosphate Isomerase (EC 5.1.3.15, 5.3.1.9), encoded by cux:CUP3940_0023.
- beta-D-Glucose 6-phosphate <-> D-fructose-6-phosphate in the cytosol. Glucose-6-Phosphate Isomerase (EC 5.3.1.9), encoded by cux:CUP3940_0023.
- 3-Phosphoglycerate + ATP <-> 1,3-Bisphospho-D-glycerate + ADP in the cytosol. 3-PGK (EC 2.7.2.3), encoded by cux:CUP3940_1518.
- NAD + Phosphate + Glyceraldehyde3-phosphate <-> NADH + H+ + 1,3-Bisphospho-D-glycerate in the cytosol. 3-phosphoglyceraldehyde dehydrogenase (EC 1.2.1.12, 1.2.1.59), encoded by cux:CUP3940_1517.
- Ethanol + NAD <-> NADH + H+ + Acetaldehyde in the cytosol. ALCOHOL-DEHYDROG-RXN (EC 1.1.1.1, 1.1.1.71), encoded by gtm:GT3921_15795.
- ATP + Oxaloacetate <-> ADP + CO2 + Phosphoenolpyruvate in the cytosol. ATP:oxaloacetate carboxy-lyase (transphosphorylating) (EC 4.1.1.49), encoded by cux:CUP3940_0519.
- ADP + Phosphoenolpyruvate + H+ <-> ATP + Pyruvate in the cytosol. ATP:pyruvate 2-O-phosphotransferase (EC 2.7.1.40), encoded by cux:CUP3940_1036.
- CoA + Pyruvate + 2 Oxidizedferredoxin <-> CO2 + Acetyl-CoA + H+ + 2 Reducedferredoxin in the cytosol. pyruvate synthase (EC 1.2.7.-, 1.2.7.1), encoded by cux:CUP3940_0100 or cux:CUP3940_0794 or cux:CUP3940_0793.
- 2-Phospho-D-glycerate <-> H2O + Phosphoenolpyruvate in the cytosol. 14-3-2-protein (EC 4.2.1.11), encoded by cux:CUP3940_1555.
- ATP + CoA + Acetate -> PPi + AMP + Acetyl-CoA + H+ in the cytosol. Acetyl-Coa Synthetase (EC 6.2.1.1), encoded by cux:CUP3940_1272.
- 1,6-di-O-phosphonato-beta-D-fructofuranose <-> Glycerone-phosphate + Glyceraldehyde3-phosphate in the cytosol. 1,6-Diphosphofructose aldolase (EC 4.1.2.13), encoded by cux:CUP3940_0263.
- Glyceraldehyde3-phosphate <-> Glycerone-phosphate in the cytosol. Triosephosphate Isomerase (EC 5.3.1.1), encoded by cux:CUP3940_1519.
- 3-Phosphoglycerate <-> 2-Phospho-D-glycerate in the cytosol. 2-Phospho-D-glycerate 2,3-phosphomutase (EC 5.4.2.1, 5.4.2.11, 5.4.2.12), encoded by cux:CUP3940_1021.

Genes: cux:CUP3940_0023, cux:CUP3940_1514, stur:STURON_00823, cux:CUP3940_0781, cux:CUP3940_0100, cux:CUP3940_0794, cux:CUP3940_0793, cux:CUP3940_1518, cux:CUP3940_1036, gtm:GT3921_15795, cux:CUP3940_1519, cux:CUP3940_0519, cux:CUP3940_1517, cux:CUP3940_1272, cux:CUP3940_1555, cux:CUP3940_0263, cux:CUP3940_1021

Subsystem: Glycolysis / Gluconeogenesis